Cardiolipin Biosynthesis CL(i-13:0/15:0/a-15:0/23:0) (SMP0232781)

Organism: Homo sapiens
Category: Metabolite Pathway / Metabolic

Reactions among these elements:
1. Dihydroxyacetone phosphate + NADH => Glycerol 3-phosphate + NAD; catalysed by Glycerol-3-phosphate dehydrogenase [NAD(+)], cytoplasmic (GPD1)
2. Isotridecanoyl-CoA + Glycerol 3-phosphate => Coenzyme A + LysoPA(i-13:0/0:0); catalysed by Glycerol-3-phosphate acyltransferase (GPAM)

Proteins:
Glycerol-3-phosphate dehydrogenase [NAD(+)], cytoplasmic (GPD1, P21695); 1-Acyl-sn-glycerol-3-phosphate acyltransferase epsilon (AGPAT5, Q9NUQ2); Phosphatidate cytidylyltransferase 2 (CDS2, O95674); CDP-diacylglycerol--glycerol-3-phosphate 3-phosphatidyltransferase, mitochondrial (PGS1, Q32NB8); Phosphatidylglycerophosphatase and protein-tyrosine phosphatase 1 (PTPMT1, Q8WUK0); Cardiolipin synthase (CRLS1, Q9UJA2); Glycerol-3-phosphate acyltransferase

Genes in the diagram:
GPAM

Metabolites:
Coenzyme A; Cytidine monophosphate; Cytidine triphosphate; Dihydroxyacetone phosphate; Glycerol 3-phosphate; Hydrogen Ion; Isotridecanoyl-CoA; LysoPA(i-13:0/0:0); NAD; NADH; Pentadecanoyl-CoA; PG(16:0/16:0); Phosphate; Pyrophosphate; Water

Summary:
Cardiolipin (CL) is an important component of the inner mitochondrial membrane where it constitutes about 20% of the total lipid composition. It is essential for the optimal function of numerous enzymes that are involved in mitochondrial energy metabolism (Wikipedia). Cardiolipin biosynthesis occurs mainly in the mitochondria, but there also exists an alternative synthesis route for CDP-diacylglycerol that takes place in the endoplasmic reticulum. This second route may supplement this pathway. All membrane-localized enzymes are coloured dark green in the image. First, dihydroxyacetone phosphate (or glycerone phosphate) from glycolysis is used by the cytosolic enzyme glycerol-3-phosphate dehydrogenase [NAD(+)] to synthesize sn-glycerol 3-phosphate. Second, the mitochondrial outer membrane enzyme glycerol-3-phosphate acyltransferase esterifies an acyl-group to the sn-1 position of sn-glycerol 3-phosphate to form 1-acyl-sn-glycerol 3-phosphate (lysophosphatidic acid or LPA). Third, the enzyme 1-acyl-sn-glycerol-3-phosphate acyltransferase converts LPA into phosphatidic acid (PA or 1,2-diacyl-sn-glycerol 3-phosphate) by esterifying an acyl-group to the sn-2 position of the glycerol backbone. PA is then transferred to the inner mitochondrial membrane to continue cardiolipin synthesis. Fourth, magnesium-dependent phosphatidate cytidylyltransferase catalyzes the conversion of PA into CDP-diacylglycerol. Fifth, CDP-diacylglycerol--glycerol-3-phosphate 3-phosphatidyltransferase synthesizes phosphatidylglycerophosphate (PGP). Sixth, phosphatidylglycerophosphatase and protein-tyrosine phosphatase dephosphorylates PGP to form phosphatidylglycerol (PG). Last, cardiolipin synthase catalyzes the synthesis of cardiolipin by transferring a phosphatidyl group from a second CDP-diacylglycerol to PG. It requires a divalent metal cation cofactor.

References:
PMID 16678169, PMID 21173190, PMID 22409430, PMID 16460752, PMID 24549054, PMID 7772607, PMID 14702039, PMID 17974005